AGORA2 Pseudomonas aeruginosa UCBPP PA14: Pyrimidine synthesis
Organism: Pseudomonas aeruginosa UCBPP PA14
9 reactions and 23 genes.
Reactions are grouped by the subsystem they have in other AGORA2 strains.

- 2 ATP + L-glutamine + H2O + Bicarbonate -> 2 ADP + Carbamoyl phosphate + L-glutamate + 2 H+ + phosphate in the cytoplasm. Carbamoyl-Phosphate Synthase (Glutamine-Hydrolysing) (EC 6.3.5.5), encoded by 208963.12.5162_1.peg or 208963.12.5164_4.peg.
- L-aspartate + Carbamoyl phosphate -> N-Carbamoyl-L-aspartate + H+ + phosphate in the cytoplasm. aspartate carbamoyltransferase (EC 2.1.3.2), encoded by 208963.12.432_5.peg.
- (S)-dihydroorotate + H2O <-> N-Carbamoyl-L-aspartate + H+ in the cytoplasm. Dihydroorotase (EC 3.5.2.3), encoded by 208963.12.1523_6.peg or 208963.12.431_6.peg or 208963.12.5993_6.peg.
- ATP + L-glutamine + H2O + UTP -> ADP + CTP + L-glutamate + 2 H+ + phosphate in the cytoplasm. CTP Synthase (Glutamine) (EC 6.3.4.2), encoded by 208963.12.1407_19.peg.
- (S)-dihydroorotate + Ubiquinone-8 -> Orotate + Ubiquinol-8 in the cytoplasm. dihydoorotic acid dehydrogenase (quinone8) (EC 1.3.5.2), encoded by 208963.12.1998_7.peg.
- Orotate + 5-Phospho-alpha-D-ribose 1-diphosphate -> Orotidine 5-phosphate + Diphosphate in the cytoplasm. Orotidine-5-phosphate pyrophosphate phosphoribosyltransferase (EC 2.4.2.10), encoded by 208963.12.5773_13.peg.
- H+ + Orotidine 5-phosphate -> CO2 + UMP in the cytoplasm. Orotidine-5-Phosphate Decarboxylase (EC 4.1.1.23), encoded by 208963.12.2180_14.peg.
- (S)-dihydroorotate + Menaquinone 8 -> Menaquinol 8 + Orotate in the cytoplasm. dihydroorotic acid (menaquinone-8) (EC 1.3.5.2), encoded by 208963.12.1998_7.peg.
- alpha-D-Ribose 5-phosphate + uracil <-> H2O + Pseudouridine 5-phosphate in the cytoplasm. yUMP synthetase (EC 4.2.1.70), encoded by ((PA14_RS20320 or PA14_RS09660) and PA14_RS25640) or ((PA14_RS24570 or WP_003094686.1) and PA14_RS08890 and (WP_003113439.1 or PA14_RS09360) and (WP_003114324.1 or PA14_RS05055) and PA14_RS22310 and (PA14_RS10370 or WP_003104143.1)).